Reactions with no subsystem in Saccharomyces cerevisiae S288C (part 37 of 132)
Subsystem of modelSCE_Amylase (edkerk/pcSecYeastSpecies), a genome-scale metabolic model of Saccharomyces cerevisiae S288C. It holds 21266 reactions and 874 genes.

7138. r_YHR094C_subunit_degradation
   741 H2O + 741 ATP + YHR094C_subunit -> 741 H+ + 741 phosphate + 22 L-glutamate + 25 L-methionine + 37 L-alanine + 17 L-glutamine + 741 ADP + 18 L-aspartate + 54 L-glycine + 21 L-arginine + 22 L-asparagine + 48 L-serine + 18 L-cysteine + 6 L-histidine + 42 L-isoleucine + 24 L-proline + 29 L-threonine + 12 L-tryptophan + 29 L-tyrosine + 35 L-leucine + 20 L-lysine + 42 L-phenylalanine + 50 L-valine  (cytoplasm)

7139. YHR094C M8 GLNG Golgi N linked glycosylation I sec Och1p complex (YHR094C_GLNG_Golgi_N_linked_glycosylation_I_sec_Och1p_complex)
   GDP-alpha-D-mannose + YHR094C_M8 -> GDP + YHR094C_M8_GNG_G1  (Golgi)

7140. YHR094C M8 GLNG Golgi N linked glycosylation II sec MPOLI complex (YHR094C_GLNG_Golgi_N_linked_glycosylation_II_sec_MPOLI_complex)
   9 GDP-alpha-D-mannose + YHR094C_M8_GNG_G1 -> 9 GDP + YHR094C_M8_GNG_G2  (Golgi)

7141. YHR094C M8 GLNG Golgi N linked glycosylation III sec MPoLII complex (YHR094C_GLNG_Golgi_N_linked_glycosylation_III_sec_MPoLII_complex)
   30 GDP-alpha-D-mannose + YHR094C_M8_GNG_G2 -> 30 GDP + YHR094C_M8_GNG_G3  (Golgi)

7142. YHR094C M8 GLNG Golgi N linked glycosylation II sec Mnn1p Mnn2p Mnn5p complex (YHR094C_GLNG_Golgi_N_linked_glycosylation_II_sec_Mnn1p_Mnn2p_Mnn5p_complex)
   GDP-alpha-D-mannose + YHR094C_M8_GNG_G3 -> GDP + YHR094C_M8_GNG_G4  (Golgi)

7143. YHR094C_M8_GNG_G4 Mature (YHR094C_Mature)
   YHR094C_M8_GNG_G4 -> YHR094C_M8_GNG_G4_mature  (Golgi)

7144. YHR096C_degradation_misfolding_c
   YHR096C_misfolding -> YHR096C_subunit  (cytoplasm)

7145. r_YHR096C_subunit_degradation
   769 H2O + 769 ATP + YHR096C_subunit -> 769 H+ + 769 phosphate + 31 L-glutamate + 22 L-methionine + 32 L-alanine + 18 L-glutamine + 769 ADP + 18 L-aspartate + 53 L-glycine + 26 L-arginine + 24 L-asparagine + 49 L-serine + 15 L-cysteine + 2 L-histidine + 39 L-isoleucine + 23 L-proline + 41 L-threonine + 12 L-tryptophan + 30 L-tyrosine + 45 L-leucine + 25 L-lysine + 41 L-phenylalanine + 47 L-valine  (cytoplasm)

7146. YHR096C M8 GLNG Golgi N linked glycosylation I sec Och1p complex (YHR096C_GLNG_Golgi_N_linked_glycosylation_I_sec_Och1p_complex)
   2 GDP-alpha-D-mannose + YHR096C_M8 -> 2 GDP + YHR096C_M8_GNG_G1  (Golgi)

7147. YHR096C M8 GLNG Golgi N linked glycosylation II sec MPOLI complex (YHR096C_GLNG_Golgi_N_linked_glycosylation_II_sec_MPOLI_complex)
   18 GDP-alpha-D-mannose + YHR096C_M8_GNG_G1 -> 18 GDP + YHR096C_M8_GNG_G2  (Golgi)

7148. YHR096C M8 GLNG Golgi N linked glycosylation III sec MPoLII complex (YHR096C_GLNG_Golgi_N_linked_glycosylation_III_sec_MPoLII_complex)
   60 GDP-alpha-D-mannose + YHR096C_M8_GNG_G2 -> 60 GDP + YHR096C_M8_GNG_G3  (Golgi)

7149. YHR096C M8 GLNG Golgi N linked glycosylation II sec Mnn1p Mnn2p Mnn5p complex (YHR096C_GLNG_Golgi_N_linked_glycosylation_II_sec_Mnn1p_Mnn2p_Mnn5p_complex)
   2 GDP-alpha-D-mannose + YHR096C_M8_GNG_G3 -> 2 GDP + YHR096C_M8_GNG_G4  (Golgi)

7150. YHR096C_M8_GNG_G4 Mature (YHR096C_Mature)
   YHR096C_M8_GNG_G4 -> YHR096C_M8_GNG_G4_mature  (Golgi)

7151. YHR100C folding into m (YHR100C_folding_m)
   YHR100C_peptide -> YHR100C_folding  (mitochondrion)

7152. YHR100C Misfolding (YHR100C_misfold_m)
   YHR100C_folding -> YHR100C_misfolding  (mitochondrion)

7153. YHR100C Misfolding (YHR100C_degradation_misfolding_m)
   YHR100C_misfolding -> YHR100C_subunit  (mitochondrion)

7154. YHR106W_DSB_PDI_BIP_NEFS_complex Formation of folding complex with Kar2ATP and disulfide bond formation (YHR106W_DSB_sec_BIP_NEFS_complex)
   8.575 H2O + 8.575 ATP + YHR106W -> 8.575 H+ + 8.575 phosphate + 8.575 ADP + YHR106W_Kar2ATPcplx  (endoplasmic reticulum)

7155. YHR106W DSB ERAD sec Dsk2p Rad23p Uba1p complex (YHR106W_ERAD7C_sec_Dsk2p_Rad23p_Uba1p_complex)
   YHR106W_DSB_misf_G6 -> YHR106W_misfolding  (cytoplasm)

7156. YHR106W_degradation_misfolding_c
   YHR106W_misfolding -> YHR106W_subunit  (cytoplasm)

7157. r_YHR106W_subunit_degradation
   444 H2O + 444 ATP + YHR106W_subunit -> 444 H+ + 444 phosphate + 24 L-glutamate + 11 L-methionine + 35 L-alanine + 9 L-glutamine + 444 ADP + 14 L-aspartate + 28 L-glycine + 16 L-arginine + 14 L-asparagine + 26 L-serine + 4 L-cysteine + 7 L-histidine + 26 L-isoleucine + 14 L-proline + 24 L-threonine + 2 L-tryptophan + 9 L-tyrosine + 23 L-leucine + 20 L-lysine + 14 L-phenylalanine + 23 L-valine  (cytoplasm)

7158. YHR106W_DSB Mature (YHR106W_Mature)
   YHR106W_DSB -> YHR106W_DSB_mature  (Golgi)

7159. YHR119W folding into n (YHR119W_folding_n)
   YHR119W_peptide -> YHR119W_folding  (nucleus)

7160. YHR119W Misfolding (YHR119W_misfold_n)
   YHR119W_folding -> YHR119W_misfolding  (nucleus)

7161. YHR119W Misfolding (YHR119W_degradation_misfolding_n)
   YHR119W_misfolding -> YHR119W_subunit  (nucleus)

7162. YHR123W ERAD misfold sec Kar2p complex (YHR123W_misfold_ERAD_sec_Kar2p_complex)
   10 H2O + 10 ATP + YHR123W -> 10 H+ + 10 phosphate + 10 ADP + YHR123W_misf  (endoplasmic reticulum)

7163. YHR123W_ERAD2B
   YHR123W_misf -> YHR123W_misf_G1  (endoplasmic reticulum)

7164. YHR123W_ER no real function3 (YHR123W_ERAD3B)
   YHR123W_misf_G1 -> YHR123W_misf_G2  (endoplasmic reticulum)

7165. YHR123W_ER no real function4 (YHR123W_ERAD4B)
   YHR123W_misf_G2 -> YHR123W_misf_G3  (endoplasmic reticulum)

7166. YHR123W_GPImisfoldII (YHR123W_ERAD5B)
   YHR123W_misf_G3 -> YHR123W_misf_G4  (endoplasmic reticulum)

7167. YHR123W_Survaliancecplx formation of misfoled protein_Yos9p_Hrd3p_Hrd1p_Usa1p_Der1p (YHR123W_ERADL_sec_Cue1p_Ubc6p_Ubc7p_Yos9p_Hrd1p_Hrd3p_Der1p_Usa1p_complex)
   YHR123W_misf_G4 -> YHR123W_misf_G5  (endoplasmic reticulum)

7168. YHR123W_cycle_accumulation
   YHR123W_misf -> YHR123W_misf2  (endoplasmic reticulum)

7169. YHR123W cycle accumulation sec acc kar2p complex (YHR123W_cycle_accumulation_sec_acc_Kar2p_complex)
   100 H2O + 100 ATP + YHR123W_misf2 -> 100 H+ + 100 phosphate + 100 ADP + YHR123W_misfolding_acc  (endoplasmic reticulum)

7170. YHR123W ERAD sec Dsk2p Rad23p Uba1p complex (YHR123W_ERAD7C_sec_Dsk2p_Rad23p_Uba1p_complex)
   YHR123W_misf_G6 -> YHR123W_misfolding  (cytoplasm)

7171. YHR123W_degradation_misfolding_c
   YHR123W_misfolding -> YHR123W_subunit  (cytoplasm)

7172. r_YHR123W_subunit_degradation
   508 H2O + 508 ATP + YHR123W_subunit -> 508 H+ + 508 phosphate + 12 L-glutamate + 12 L-methionine + 19 L-alanine + 11 L-glutamine + 508 ADP + 16 L-aspartate + 23 L-glycine + 9 L-arginine + 17 L-asparagine + 35 L-serine + 6 L-cysteine + 10 L-histidine + 36 L-isoleucine + 13 L-proline + 26 L-threonine + 8 L-tryptophan + 22 L-tyrosine + 44 L-leucine + 14 L-lysine + 33 L-phenylalanine + 26 L-valine  (cytoplasm)

7173. YHR123W_COPII_TransM_ERGL1B_sec_Sec12p_Sar1p_Sec23p_Sec24p_Bet1p_Bos1p_complex Pre budding complex forming for soluble proteins (YHR123W_COPII_TransM_ERGL1B_sec_Sec12p_Sar1p_Sec23p_Sec24p_Bet1p_Bos1p_complex)
   H2O + GTP + YHR123W -> H+ + phosphate + GDP + YHR123W_COP_coated  (endoplasmic reticulum)

7174. YHR123W Mature (YHR123W_Mature)
   YHR123W -> YHR123W_mature  (Golgi)

7175. YHR162W folding into m (YHR162W_folding_m)
   YHR162W_peptide -> YHR162W_folding  (mitochondrion)

7176. YHR162W Misfolding (YHR162W_misfold_m)
   YHR162W_folding -> YHR162W_misfolding  (mitochondrion)

7177. YHR162W Misfolding (YHR162W_degradation_misfolding_m)
   YHR162W_misfolding -> YHR162W_subunit  (mitochondrion)

7178. YHR190W ERAD misfold sec Kar2p complex (YHR190W_misfold_ERAD_sec_Kar2p_complex)
   11 H2O + 11 ATP + YHR190W -> 11 H+ + 11 phosphate + 11 ADP + YHR190W_misf  (endoplasmic reticulum)

7179. YHR190W_ERAD2B
   YHR190W_misf -> YHR190W_misf_G1  (endoplasmic reticulum)

7180. YHR190W_ER no real function3 (YHR190W_ERAD3B)
   YHR190W_misf_G1 -> YHR190W_misf_G2  (endoplasmic reticulum)

7181. YHR190W_ER no real function4 (YHR190W_ERAD4B)
   YHR190W_misf_G2 -> YHR190W_misf_G3  (endoplasmic reticulum)

7182. YHR190W_GPImisfoldII (YHR190W_ERAD5B)
   YHR190W_misf_G3 -> YHR190W_misf_G4  (endoplasmic reticulum)

7183. YHR190W sec Cue1p Ubc6p Ubc7p Hrd1p Hrd3p Der1p complex (YHR190W_ERADM_sec_Cue1p_Ubc6p_Ubc7p_Hrd1p_Hrd3p_Der1p_complex)
   YHR190W_misf_G4 -> YHR190W_misf_G5  (endoplasmic reticulum)

7184. YHR190W_ERADM2_sec_Cue1p_Ubc6p_Ubc7p_Doa10p_complex
   YHR190W_misf_G4 -> YHR190W_misf_G5  (endoplasmic reticulum)

7185. YHR190W_cycle_accumulation
   YHR190W_misf -> YHR190W_misf2  (endoplasmic reticulum)

7186. YHR190W cycle accumulation sec acc kar2p complex (YHR190W_cycle_accumulation_sec_acc_Kar2p_complex)
   110 H2O + 110 ATP + YHR190W_misf2 -> 110 H+ + 110 phosphate + 110 ADP + YHR190W_misfolding_acc  (endoplasmic reticulum)

7187. YHR190W ERAD sec Dsk2p Rad23p Uba1p complex (YHR190W_ERAD7C_sec_Dsk2p_Rad23p_Uba1p_complex)
   YHR190W_misf_G6 -> YHR190W_misfolding  (cytoplasm)

7188. YHR190W_degradation_misfolding_c
   YHR190W_misfolding -> YHR190W_subunit  (cytoplasm)

7189. r_YHR190W_subunit_degradation
   577 H2O + 577 ATP + YHR190W_subunit -> 577 H+ + 577 phosphate + 33 L-glutamate + 12 L-methionine + 21 L-alanine + 18 L-glutamine + 577 ADP + 27 L-aspartate + 16 L-glycine + 18 L-arginine + 22 L-asparagine + 21 L-serine + 8 L-cysteine + 14 L-histidine + 32 L-isoleucine + 16 L-proline + 20 L-threonine + 3 L-tryptophan + 23 L-tyrosine + 64 L-leucine + 29 L-lysine + 22 L-phenylalanine + 26 L-valine  (cytoplasm)

7190. YHR190W_COPII_TransM_ERGL1B_sec_Sec12p_Sar1p_Sec23p_Sec24p_Bet1p_Bos1p_complex Pre budding complex forming for soluble proteins (YHR190W_COPII_TransM_ERGL1B_sec_Sec12p_Sar1p_Sec23p_Sec24p_Bet1p_Bos1p_complex)
   H2O + GTP + YHR190W -> H+ + phosphate + GDP + YHR190W_COP_coated  (endoplasmic reticulum)

7191. YHR190W Mature (YHR190W_Mature)
   YHR190W -> YHR190W_mature  (Golgi)

7192. YHR208W folding into m (YHR208W_folding_m)
   YHR208W_peptide -> YHR208W_folding  (mitochondrion)

7193. YHR208W Misfolding (YHR208W_misfold_m)
   YHR208W_folding -> YHR208W_misfolding  (mitochondrion)

7194. YHR208W Misfolding (YHR208W_degradation_misfolding_m)
   YHR208W_misfolding -> YHR208W_subunit  (mitochondrion)

7195. YHR215W_degradation_misfolding_c
   YHR215W_misfolding -> YHR215W_subunit  (cytoplasm)

7196. r_YHR215W_subunit_degradation
   585 H2O + 585 ATP + YHR215W_subunit -> 585 H+ + 585 phosphate + 24 L-glutamate + 8 L-methionine + 25 L-alanine + 16 L-glutamine + 585 ADP + 33 L-aspartate + 30 L-glycine + 15 L-arginine + 32 L-asparagine + 36 L-serine + 9 L-cysteine + 9 L-histidine + 22 L-isoleucine + 13 L-proline + 37 L-threonine + 7 L-tryptophan + 27 L-tyrosine + 32 L-leucine + 24 L-lysine + 26 L-phenylalanine + 26 L-valine  (cytoplasm)

7197. YHR215W M8 GLNG Golgi N linked glycosylation I sec Och1p complex (YHR215W_GLNG_Golgi_N_linked_glycosylation_I_sec_Och1p_complex)
   10 GDP-alpha-D-mannose + YHR215W_M8 -> 10 GDP + YHR215W_M8_GNG_G1  (Golgi)

7198. YHR215W M8 GLNG Golgi N linked glycosylation II sec MPOLI complex (YHR215W_GLNG_Golgi_N_linked_glycosylation_II_sec_MPOLI_complex)
   90 GDP-alpha-D-mannose + YHR215W_M8_GNG_G1 -> 90 GDP + YHR215W_M8_GNG_G2  (Golgi)

7199. YHR215W M8 GLNG Golgi N linked glycosylation III sec MPoLII complex (YHR215W_GLNG_Golgi_N_linked_glycosylation_III_sec_MPoLII_complex)
   300 GDP-alpha-D-mannose + YHR215W_M8_GNG_G2 -> 300 GDP + YHR215W_M8_GNG_G3  (Golgi)

7200. YHR215W M8 GLNG Golgi N linked glycosylation II sec Mnn1p Mnn2p Mnn5p complex (YHR215W_GLNG_Golgi_N_linked_glycosylation_II_sec_Mnn1p_Mnn2p_Mnn5p_complex)
   10 GDP-alpha-D-mannose + YHR215W_M8_GNG_G3 -> 10 GDP + YHR215W_M8_GNG_G4  (Golgi)

7201. YHR215W_M8_GNG_G4 Mature (YHR215W_Mature)
   YHR215W_M8_GNG_G4 -> YHR215W_M8_GNG_G4_mature  (Golgi)

7202. YIL006W folding into m (YIL006W_folding_m)
   YIL006W_peptide -> YIL006W_folding  (mitochondrion)

7203. YIL006W Misfolding (YIL006W_misfold_m)
   YIL006W_folding -> YIL006W_misfolding  (mitochondrion)

7204. YIL006W Misfolding (YIL006W_degradation_misfolding_m)
   YIL006W_misfolding -> YIL006W_subunit  (mitochondrion)

7205. YIL009W ERAD misfold sec Kar2p complex (YIL009W_misfold_ERAD_sec_Kar2p_complex)
   17 H2O + 17 ATP + YIL009W -> 17 H+ + 17 phosphate + 17 ADP + YIL009W_misf  (endoplasmic reticulum)

7206. YIL009W_ERAD2B
   YIL009W_misf -> YIL009W_misf_G1  (endoplasmic reticulum)

7207. YIL009W_ER no real function3 (YIL009W_ERAD3B)
   YIL009W_misf_G1 -> YIL009W_misf_G2  (endoplasmic reticulum)

7208. YIL009W_ER no real function4 (YIL009W_ERAD4B)
   YIL009W_misf_G2 -> YIL009W_misf_G3  (endoplasmic reticulum)

7209. YIL009W_GPImisfoldII (YIL009W_ERAD5B)
   YIL009W_misf_G3 -> YIL009W_misf_G4  (endoplasmic reticulum)

7210. YIL009W_Survaliancecplx formation of misfoled protein_Yos9p_Hrd3p_Hrd1p_Usa1p_Der1p (YIL009W_ERADL_sec_Cue1p_Ubc6p_Ubc7p_Yos9p_Hrd1p_Hrd3p_Der1p_Usa1p_complex)
   YIL009W_misf_G4 -> YIL009W_misf_G5  (endoplasmic reticulum)

7211. YIL009W_cycle_accumulation
   YIL009W_misf -> YIL009W_misf2  (endoplasmic reticulum)

7212. YIL009W cycle accumulation sec acc kar2p complex (YIL009W_cycle_accumulation_sec_acc_Kar2p_complex)
   170 H2O + 170 ATP + YIL009W_misf2 -> 170 H+ + 170 phosphate + 170 ADP + YIL009W_misfolding_acc  (endoplasmic reticulum)

7213. YIL009W ERAD sec Dsk2p Rad23p Uba1p complex (YIL009W_ERAD7C_sec_Dsk2p_Rad23p_Uba1p_complex)
   YIL009W_misf_G6 -> YIL009W_misfolding  (cytoplasm)

7214. YIL009W_degradation_misfolding_c
   YIL009W_misfolding -> YIL009W_subunit  (cytoplasm)

7215. r_YIL009W_subunit_degradation
   902 H2O + 902 ATP + YIL009W_subunit -> 902 H+ + 902 phosphate + 49 L-glutamate + 19 L-methionine + 45 L-alanine + 13 L-glutamine + 902 ADP + 29 L-aspartate + 51 L-glycine + 28 L-arginine + 29 L-asparagine + 44 L-serine + 10 L-cysteine + 16 L-histidine + 56 L-isoleucine + 28 L-proline + 34 L-threonine + 11 L-tryptophan + 27 L-tyrosine + 52 L-leucine + 67 L-lysine + 28 L-phenylalanine + 59 L-valine  (cytoplasm)

7216. YIL009W_s_COPII_normal_ERGL1A_sec_Sec12p_Sar1p_Sec23p_Sec24p_Erv29p_Bet1p_Bos1p_complex Pre budding complex forming for soluble proteins (YIL009W_COPII_normal_ERGL1A_sec_Sec12p_Sar1p_Sec23p_Sec24p_Erv29p_Bet1p_Bos1p_complex)
   H2O + GTP + YIL009W -> H+ + phosphate + GDP + YIL009W_COP_coated  (endoplasmic reticulum)

7217. YIL009W Mature (YIL009W_Mature)
   YIL009W -> YIL009W_mature  (Golgi)

7218. YIL010W_DSB_PDI_BIP_NEFS_complex Formation of folding complex with Kar2ATP and disulfide bond formation (YIL010W_DSB_sec_BIP_NEFS_complex)
   5.4 H2O + 5.4 ATP + YIL010W -> 5.4 H+ + 5.4 phosphate + 5.4 ADP + YIL010W_Kar2ATPcplx  (endoplasmic reticulum)

7219. YIL010W DSB ERAD sec Dsk2p Rad23p Uba1p complex (YIL010W_ERAD7C_sec_Dsk2p_Rad23p_Uba1p_complex)
   YIL010W_DSB_misf_G6 -> YIL010W_misfolding  (cytoplasm)

7220. YIL010W_degradation_misfolding_c
   YIL010W_misfolding -> YIL010W_subunit  (cytoplasm)

7221. r_YIL010W_subunit_degradation
   279 H2O + 279 ATP + YIL010W_subunit -> 279 H+ + 279 phosphate + 19 L-glutamate + 3 L-methionine + 14 L-alanine + 7 L-glutamine + 279 ADP + 10 L-aspartate + 10 L-glycine + 12 L-arginine + 11 L-asparagine + 20 L-serine + 2 L-cysteine + 3 L-histidine + 12 L-isoleucine + 12 L-proline + 8 L-threonine + 4 L-tyrosine + 18 L-leucine + 25 L-lysine + 10 L-phenylalanine + 16 L-valine  (cytoplasm)

7222. YIL010W_DSB Mature (YIL010W_Mature)
   YIL010W_DSB -> YIL010W_DSB_mature  (Golgi)

7223. YIL013C_degradation_misfolding_c
   YIL013C_misfolding -> YIL013C_subunit  (cytoplasm)

7224. r_YIL013C_subunit_degradation
   1834 H2O + 1834 ATP + YIL013C_subunit -> 1834 H+ + 1834 phosphate + 69 L-glutamate + 33 L-methionine + 80 L-alanine + 51 L-glutamine + 1834 ADP + 67 L-aspartate + 69 L-glycine + 50 L-arginine + 71 L-asparagine + 124 L-serine + 33 L-cysteine + 35 L-histidine + 98 L-isoleucine + 52 L-proline + 86 L-threonine + 20 L-tryptophan + 65 L-tyrosine + 143 L-leucine + 76 L-lysine + 98 L-phenylalanine + 92 L-valine  (cytoplasm)

7225. YIL013C M8 GLNG Golgi N linked glycosylation I sec Och1p complex (YIL013C_GLNG_Golgi_N_linked_glycosylation_I_sec_Och1p_complex)
   4 GDP-alpha-D-mannose + YIL013C_M8 -> 4 GDP + YIL013C_M8_GNG_G1  (Golgi)

7226. YIL013C M8 GLNG Golgi N linked glycosylation II sec MPOLI complex (YIL013C_GLNG_Golgi_N_linked_glycosylation_II_sec_MPOLI_complex)
   36 GDP-alpha-D-mannose + YIL013C_M8_GNG_G1 -> 36 GDP + YIL013C_M8_GNG_G2  (Golgi)

7227. YIL013C M8 GLNG Golgi N linked glycosylation III sec MPoLII complex (YIL013C_GLNG_Golgi_N_linked_glycosylation_III_sec_MPoLII_complex)
   120 GDP-alpha-D-mannose + YIL013C_M8_GNG_G2 -> 120 GDP + YIL013C_M8_GNG_G3  (Golgi)

7228. YIL013C M8 GLNG Golgi N linked glycosylation II sec Mnn1p Mnn2p Mnn5p complex (YIL013C_GLNG_Golgi_N_linked_glycosylation_II_sec_Mnn1p_Mnn2p_Mnn5p_complex)
   4 GDP-alpha-D-mannose + YIL013C_M8_GNG_G3 -> 4 GDP + YIL013C_M8_GNG_G4  (Golgi)

7229. YIL013C_M8_GNG_G4 Mature (YIL013C_Mature)
   YIL013C_M8_GNG_G4 -> YIL013C_M8_GNG_G4_mature  (Golgi)

7230. YIL023C_degradation_misfolding_c
   YIL023C_misfolding -> YIL023C_subunit  (cytoplasm)

7231. r_YIL023C_subunit_degradation
   422 H2O + 422 ATP + YIL023C_subunit -> 422 H+ + 422 phosphate + 11 L-glutamate + 10 L-methionine + 27 L-alanine + 11 L-glutamine + 422 ADP + 11 L-aspartate + 24 L-glycine + 7 L-arginine + 12 L-asparagine + 35 L-serine + 3 L-cysteine + 18 L-histidine + 27 L-isoleucine + 10 L-proline + 21 L-threonine + 2 L-tryptophan + 5 L-tyrosine + 38 L-leucine + 10 L-lysine + 22 L-phenylalanine + 22 L-valine  (cytoplasm)

7232. YIL023C M8 GLNG Golgi N linked glycosylation I sec Och1p complex (YIL023C_GLNG_Golgi_N_linked_glycosylation_I_sec_Och1p_complex)
   3 GDP-alpha-D-mannose + YIL023C_M8 -> 3 GDP + YIL023C_M8_GNG_G1  (Golgi)

7233. YIL023C M8 GLNG Golgi N linked glycosylation II sec MPOLI complex (YIL023C_GLNG_Golgi_N_linked_glycosylation_II_sec_MPOLI_complex)
   27 GDP-alpha-D-mannose + YIL023C_M8_GNG_G1 -> 27 GDP + YIL023C_M8_GNG_G2  (Golgi)

7234. YIL023C M8 GLNG Golgi N linked glycosylation III sec MPoLII complex (YIL023C_GLNG_Golgi_N_linked_glycosylation_III_sec_MPoLII_complex)
   90 GDP-alpha-D-mannose + YIL023C_M8_GNG_G2 -> 90 GDP + YIL023C_M8_GNG_G3  (Golgi)

7235. YIL023C M8 GLNG Golgi N linked glycosylation II sec Mnn1p Mnn2p Mnn5p complex (YIL023C_GLNG_Golgi_N_linked_glycosylation_II_sec_Mnn1p_Mnn2p_Mnn5p_complex)
   3 GDP-alpha-D-mannose + YIL023C_M8_GNG_G3 -> 3 GDP + YIL023C_M8_GNG_G4  (Golgi)

7236. YIL023C_M8_GNG_G4 Mature (YIL023C_Mature)
   YIL023C_M8_GNG_G4 -> YIL023C_M8_GNG_G4_mature  (Golgi)

7237. YIL043C ERAD misfold sec Kar2p complex (YIL043C_misfold_ERAD_sec_Kar2p_complex)
   7 H2O + 7 ATP + YIL043C -> 7 H+ + 7 phosphate + 7 ADP + YIL043C_misf  (endoplasmic reticulum)

7238. YIL043C_ERAD2B
   YIL043C_misf -> YIL043C_misf_G1  (endoplasmic reticulum)

7239. YIL043C_ER no real function3 (YIL043C_ERAD3B)
   YIL043C_misf_G1 -> YIL043C_misf_G2  (endoplasmic reticulum)

7240. YIL043C_ER no real function4 (YIL043C_ERAD4B)
   YIL043C_misf_G2 -> YIL043C_misf_G3  (endoplasmic reticulum)

7241. YIL043C_GPImisfoldII (YIL043C_ERAD5B)
   YIL043C_misf_G3 -> YIL043C_misf_G4  (endoplasmic reticulum)

7242. YIL043C sec Cue1p Ubc6p Ubc7p Hrd1p Hrd3p Der1p complex (YIL043C_ERADM_sec_Cue1p_Ubc6p_Ubc7p_Hrd1p_Hrd3p_Der1p_complex)
   YIL043C_misf_G4 -> YIL043C_misf_G5  (endoplasmic reticulum)

7243. YIL043C_ERADM2_sec_Cue1p_Ubc6p_Ubc7p_Doa10p_complex
   YIL043C_misf_G4 -> YIL043C_misf_G5  (endoplasmic reticulum)

7244. YIL043C_cycle_accumulation
   YIL043C_misf -> YIL043C_misf2  (endoplasmic reticulum)

7245. YIL043C cycle accumulation sec acc kar2p complex (YIL043C_cycle_accumulation_sec_acc_Kar2p_complex)
   70 H2O + 70 ATP + YIL043C_misf2 -> 70 H+ + 70 phosphate + 70 ADP + YIL043C_misfolding_acc  (endoplasmic reticulum)

7246. YIL043C ERAD sec Dsk2p Rad23p Uba1p complex (YIL043C_ERAD7C_sec_Dsk2p_Rad23p_Uba1p_complex)
   YIL043C_misf_G6 -> YIL043C_misfolding  (cytoplasm)

7247. YIL043C_degradation_misfolding_c
   YIL043C_misfolding -> YIL043C_subunit  (cytoplasm)

7248. r_YIL043C_subunit_degradation
   341 H2O + 341 ATP + YIL043C_subunit -> 341 H+ + 341 phosphate + 11 L-glutamate + 11 L-methionine + 12 L-alanine + 7 L-glutamine + 341 ADP + 18 L-aspartate + 22 L-glycine + 10 L-arginine + 10 L-asparagine + 15 L-serine + 2 L-cysteine + 8 L-histidine + 22 L-isoleucine + 17 L-proline + 16 L-threonine + L-tryptophan + 9 L-tyrosine + 21 L-leucine + 23 L-lysine + 10 L-phenylalanine + 19 L-valine  (cytoplasm)

7249. YIL043C_COPII_TransM_ERGL1B_sec_Sec12p_Sar1p_Sec23p_Sec24p_Bet1p_Bos1p_complex Pre budding complex forming for soluble proteins (YIL043C_COPII_TransM_ERGL1B_sec_Sec12p_Sar1p_Sec23p_Sec24p_Bet1p_Bos1p_complex)
   H2O + GTP + YIL043C -> H+ + phosphate + GDP + YIL043C_COP_coated  (endoplasmic reticulum)

7250. YIL043C Mature (YIL043C_Mature)
   YIL043C -> YIL043C_mature  (Golgi)

7251. YIL048W ERAD misfold sec Kar2p complex (YIL048W_misfold_ERAD_sec_Kar2p_complex)
   29 H2O + 29 ATP + YIL048W -> 29 H+ + 29 phosphate + 29 ADP + YIL048W_misf  (endoplasmic reticulum)

7252. YIL048W_ERAD2B
   YIL048W_misf -> YIL048W_misf_G1  (endoplasmic reticulum)

7253. YIL048W_ER no real function3 (YIL048W_ERAD3B)
   YIL048W_misf_G1 -> YIL048W_misf_G2  (endoplasmic reticulum)

7254. YIL048W_ER no real function4 (YIL048W_ERAD4B)
   YIL048W_misf_G2 -> YIL048W_misf_G3  (endoplasmic reticulum)

7255. YIL048W_GPImisfoldII (YIL048W_ERAD5B)
   YIL048W_misf_G3 -> YIL048W_misf_G4  (endoplasmic reticulum)

7256. YIL048W sec Cue1p Ubc6p Ubc7p Hrd1p Hrd3p Der1p complex (YIL048W_ERADM_sec_Cue1p_Ubc6p_Ubc7p_Hrd1p_Hrd3p_Der1p_complex)
   YIL048W_misf_G4 -> YIL048W_misf_G5  (endoplasmic reticulum)

7257. YIL048W_ERADM2_sec_Cue1p_Ubc6p_Ubc7p_Doa10p_complex
   YIL048W_misf_G4 -> YIL048W_misf_G5  (endoplasmic reticulum)

7258. YIL048W_cycle_accumulation
   YIL048W_misf -> YIL048W_misf2  (endoplasmic reticulum)

7259. YIL048W cycle accumulation sec acc kar2p complex (YIL048W_cycle_accumulation_sec_acc_Kar2p_complex)
   290 H2O + 290 ATP + YIL048W_misf2 -> 290 H+ + 290 phosphate + 290 ADP + YIL048W_misfolding_acc  (endoplasmic reticulum)

7260. YIL048W ERAD sec Dsk2p Rad23p Uba1p complex (YIL048W_ERAD7C_sec_Dsk2p_Rad23p_Uba1p_complex)
   YIL048W_misf_G6 -> YIL048W_misfolding  (cytoplasm)

7261. YIL048W_degradation_misfolding_c
   YIL048W_misfolding -> YIL048W_subunit  (cytoplasm)

7262. r_YIL048W_subunit_degradation
   1496 H2O + 1496 ATP + YIL048W_subunit -> 1496 H+ + 1496 phosphate + 60 L-glutamate + 26 L-methionine + 65 L-alanine + 41 L-glutamine + 1496 ADP + 73 L-aspartate + 47 L-glycine + 49 L-arginine + 60 L-asparagine + 104 L-serine + 17 L-cysteine + 29 L-histidine + 79 L-isoleucine + 37 L-proline + 79 L-threonine + 12 L-tryptophan + 44 L-tyrosine + 129 L-leucine + 68 L-lysine + 52 L-phenylalanine + 81 L-valine  (cytoplasm)

7263. YIL048W_COPII_TransM_ERGL1B_sec_Sec12p_Sar1p_Sec23p_Sec24p_Bet1p_Bos1p_complex Pre budding complex forming for soluble proteins (YIL048W_COPII_TransM_ERGL1B_sec_Sec12p_Sar1p_Sec23p_Sec24p_Bet1p_Bos1p_complex)
   H2O + GTP + YIL048W -> H+ + phosphate + GDP + YIL048W_COP_coated  (endoplasmic reticulum)

7264. YIL048W Mature (YIL048W_Mature)
   YIL048W -> YIL048W_mature  (Golgi)

7265. YIL066C_DSB_PDI_BIP_NEFS_complex Formation of folding complex with Kar2ATP and disulfide bond formation (YIL066C_DSB_sec_BIP_NEFS_complex)
   21.75 H2O + 21.75 ATP + YIL066C -> 21.75 H+ + 21.75 phosphate + 21.75 ADP + YIL066C_Kar2ATPcplx  (endoplasmic reticulum)

7266. YIL066C DSB ERAD sec Dsk2p Rad23p Uba1p complex (YIL066C_ERAD7C_sec_Dsk2p_Rad23p_Uba1p_complex)
   YIL066C_DSB_misf_G6 -> YIL066C_misfolding  (cytoplasm)

7267. YIL066C_degradation_misfolding_c
   YIL066C_misfolding -> YIL066C_subunit  (cytoplasm)

7268. r_YIL066C_subunit_degradation
   1129 H2O + 1129 ATP + YIL066C_subunit -> 1129 H+ + 1129 phosphate + 58 L-glutamate + 27 L-methionine + 70 L-alanine + 34 L-glutamine + 1129 ADP + 49 L-aspartate + 48 L-glycine + 39 L-arginine + 41 L-asparagine + 66 L-serine + 13 L-cysteine + 19 L-histidine + 58 L-isoleucine + 41 L-proline + 61 L-threonine + 12 L-tryptophan + 37 L-tyrosine + 67 L-leucine + 51 L-lysine + 31 L-phenylalanine + 48 L-valine  (cytoplasm)

7269. YIL066C_DSB Mature (YIL066C_Mature)
   YIL066C_DSB -> YIL066C_DSB_mature  (Golgi)

7270. YIL094C folding into m (YIL094C_folding_m)
   YIL094C_peptide -> YIL094C_folding  (mitochondrion)

7271. YIL094C Misfolding (YIL094C_misfold_m)
   YIL094C_folding -> YIL094C_misfolding  (mitochondrion)

7272. YIL094C Misfolding (YIL094C_degradation_misfolding_m)
   YIL094C_misfolding -> YIL094C_subunit  (mitochondrion)

7273. YIL099W ERAD misfold sec Kar2p complex (YIL099W_misfold_ERAD_sec_Kar2p_complex)
   14 H2O + 14 ATP + YIL099W -> 14 H+ + 14 phosphate + 14 ADP + YIL099W_misf  (endoplasmic reticulum)

7274. YIL099W_ERAD2B
   YIL099W_misf -> YIL099W_misf_G1  (endoplasmic reticulum)

7275. YIL099W_ER no real function3 (YIL099W_ERAD3B)
   YIL099W_misf_G1 -> YIL099W_misf_G2  (endoplasmic reticulum)

7276. YIL099W_ER no real function4 (YIL099W_ERAD4B)
   YIL099W_misf_G2 -> YIL099W_misf_G3  (endoplasmic reticulum)

7277. YIL099W_GPImisfoldII (YIL099W_ERAD5B)
   YIL099W_misf_G3 -> YIL099W_misf_G4  (endoplasmic reticulum)

7278. YIL099W_Survaliancecplx formation of misfoled protein_Yos9p_Hrd3p_Hrd1p_Usa1p_Der1p (YIL099W_ERADL_sec_Cue1p_Ubc6p_Ubc7p_Yos9p_Hrd1p_Hrd3p_Der1p_Usa1p_complex)
   YIL099W_misf_G4 -> YIL099W_misf_G5  (endoplasmic reticulum)

7279. YIL099W_cycle_accumulation
   YIL099W_misf -> YIL099W_misf2  (endoplasmic reticulum)

7280. YIL099W cycle accumulation sec acc kar2p complex (YIL099W_cycle_accumulation_sec_acc_Kar2p_complex)
   140 H2O + 140 ATP + YIL099W_misf2 -> 140 H+ + 140 phosphate + 140 ADP + YIL099W_misfolding_acc  (endoplasmic reticulum)

7281. YIL099W ERAD sec Dsk2p Rad23p Uba1p complex (YIL099W_ERAD7C_sec_Dsk2p_Rad23p_Uba1p_complex)
   YIL099W_misf_G6 -> YIL099W_misfolding  (cytoplasm)

7282. YIL099W_degradation_misfolding_c
   YIL099W_misfolding -> YIL099W_subunit  (cytoplasm)

7283. r_YIL099W_subunit_degradation
   686 H2O + 686 ATP + YIL099W_subunit -> 686 H+ + 686 phosphate + 22 L-glutamate + 8 L-methionine + 36 L-alanine + 25 L-glutamine + 686 ADP + 37 L-aspartate + 37 L-glycine + 16 L-arginine + 34 L-asparagine + 47 L-serine + 2 L-cysteine + 14 L-histidine + 37 L-isoleucine + 22 L-proline + 32 L-threonine + 13 L-tryptophan + 23 L-tyrosine + 50 L-leucine + 16 L-lysine + 28 L-phenylalanine + 30 L-valine  (cytoplasm)

7284. YIL099W_s_COPII_normal_ERGL1A_sec_Sec12p_Sar1p_Sec23p_Sec24p_Erv29p_Bet1p_Bos1p_complex Pre budding complex forming for soluble proteins (YIL099W_COPII_normal_ERGL1A_sec_Sec12p_Sar1p_Sec23p_Sec24p_Erv29p_Bet1p_Bos1p_complex)
   H2O + GTP + YIL099W -> H+ + phosphate + GDP + YIL099W_COP_coated  (endoplasmic reticulum)

7285. YIL099W Mature (YIL099W_Mature)
   YIL099W -> YIL099W_mature  (Golgi)

7286. YIL111W folding into m (YIL111W_folding_m)
   YIL111W_peptide -> YIL111W_folding  (mitochondrion)

7287. YIL111W Misfolding (YIL111W_misfold_m)
   YIL111W_folding -> YIL111W_misfolding  (mitochondrion)

7288. YIL111W Misfolding (YIL111W_degradation_misfolding_m)
   YIL111W_misfolding -> YIL111W_subunit  (mitochondrion)

7289. YIL124W ERAD misfold sec Kar2p complex (YIL124W_misfold_ERAD_sec_Kar2p_complex)
   7 H2O + 7 ATP + YIL124W -> 7 H+ + 7 phosphate + 7 ADP + YIL124W_misf  (endoplasmic reticulum)

7290. YIL124W_ERAD2B
   YIL124W_misf -> YIL124W_misf_G1  (endoplasmic reticulum)

7291. YIL124W_ER no real function3 (YIL124W_ERAD3B)
   YIL124W_misf_G1 -> YIL124W_misf_G2  (endoplasmic reticulum)

7292. YIL124W_ER no real function4 (YIL124W_ERAD4B)
   YIL124W_misf_G2 -> YIL124W_misf_G3  (endoplasmic reticulum)

7293. YIL124W_GPImisfoldII (YIL124W_ERAD5B)
   YIL124W_misf_G3 -> YIL124W_misf_G4  (endoplasmic reticulum)

7294. YIL124W_Survaliancecplx formation of misfoled protein_Yos9p_Hrd3p_Hrd1p_Usa1p_Der1p (YIL124W_ERADL_sec_Cue1p_Ubc6p_Ubc7p_Yos9p_Hrd1p_Hrd3p_Der1p_Usa1p_complex)
   YIL124W_misf_G4 -> YIL124W_misf_G5  (endoplasmic reticulum)

7295. YIL124W_cycle_accumulation
   YIL124W_misf -> YIL124W_misf2  (endoplasmic reticulum)

7296. YIL124W cycle accumulation sec acc kar2p complex (YIL124W_cycle_accumulation_sec_acc_Kar2p_complex)
   70 H2O + 70 ATP + YIL124W_misf2 -> 70 H+ + 70 phosphate + 70 ADP + YIL124W_misfolding_acc  (endoplasmic reticulum)

7297. YIL124W ERAD sec Dsk2p Rad23p Uba1p complex (YIL124W_ERAD7C_sec_Dsk2p_Rad23p_Uba1p_complex)
   YIL124W_misf_G6 -> YIL124W_misfolding  (cytoplasm)

7298. YIL124W_degradation_misfolding_c
   YIL124W_misfolding -> YIL124W_subunit  (cytoplasm)

7299. r_YIL124W_subunit_degradation
   386 H2O + 386 ATP + YIL124W_subunit -> 386 H+ + 386 phosphate + 14 L-glutamate + 9 L-methionine + 29 L-alanine + 9 L-glutamine + 386 ADP + 16 L-aspartate + 20 L-glycine + 12 L-arginine + 16 L-asparagine + 19 L-serine + 4 L-cysteine + 3 L-histidine + 18 L-isoleucine + 15 L-proline + 13 L-threonine + L-tryptophan + 11 L-tyrosine + 25 L-leucine + 27 L-lysine + 17 L-phenylalanine + 20 L-valine  (cytoplasm)

7300. YIL124W_s_COPII_normal_ERGL1A_sec_Sec12p_Sar1p_Sec23p_Sec24p_Erv29p_Bet1p_Bos1p_complex Pre budding complex forming for soluble proteins (YIL124W_COPII_normal_ERGL1A_sec_Sec12p_Sar1p_Sec23p_Sec24p_Erv29p_Bet1p_Bos1p_complex)
   H2O + GTP + YIL124W -> H+ + phosphate + GDP + YIL124W_COP_coated  (endoplasmic reticulum)

7301. YIL124W Mature (YIL124W_Mature)
   YIL124W -> YIL124W_mature  (Golgi)

7302. YIL124W_mature_GLER3_final demand (YIL124W_GLER3_Final_demand)
   YIL124W_mature -> YIL124W_folding  (endoplasmic reticulum)

7303. YIL125W folding into m (YIL125W_folding_m)
   YIL125W_peptide -> YIL125W_folding  (mitochondrion)

7304. YIL125W Misfolding (YIL125W_misfold_m)
   YIL125W_folding -> YIL125W_misfolding  (mitochondrion)

7305. YIL125W Misfolding (YIL125W_degradation_misfolding_m)
   YIL125W_misfolding -> YIL125W_subunit  (mitochondrion)

7306. YIL134W folding into m (YIL134W_folding_m)
   YIL134W_peptide -> YIL134W_folding  (mitochondrion)

7307. YIL134W Misfolding (YIL134W_misfold_m)
   YIL134W_folding -> YIL134W_misfolding  (mitochondrion)

7308. YIL134W Misfolding (YIL134W_degradation_misfolding_m)
   YIL134W_misfolding -> YIL134W_subunit  (mitochondrion)

7309. YIL155C folding into m (YIL155C_folding_m)
   YIL155C_peptide -> YIL155C_folding  (mitochondrion)

7310. YIL155C Misfolding (YIL155C_misfold_m)
   YIL155C_folding -> YIL155C_misfolding  (mitochondrion)

7311. YIL155C Misfolding (YIL155C_degradation_misfolding_m)
   YIL155C_misfolding -> YIL155C_subunit  (mitochondrion)

7312. YIL160C folding into m (YIL160C_folding_m)
   YIL160C_peptide -> YIL160C_folding  (mitochondrion)

7313. YIL160C Misfolding (YIL160C_misfold_m)
   YIL160C_folding -> YIL160C_misfolding  (mitochondrion)

7314. YIL160C Misfolding (YIL160C_degradation_misfolding_m)
   YIL160C_misfolding -> YIL160C_subunit  (mitochondrion)

7315. YIL162W_degradation_misfolding_c
   YIL162W_misfolding -> YIL162W_subunit  (cytoplasm)

7316. r_YIL162W_subunit_degradation
   666 H2O + 666 ATP + YIL162W_subunit -> 666 H+ + 666 phosphate + 30 L-glutamate + 11 L-methionine + 29 L-alanine + 18 L-glutamine + 666 ADP + 32 L-aspartate + 30 L-glycine + 13 L-arginine + 44 L-asparagine + 47 L-serine + 2 L-cysteine + 4 L-histidine + 18 L-isoleucine + 26 L-proline + 39 L-threonine + 16 L-tryptophan + 31 L-tyrosine + 34 L-leucine + 25 L-lysine + 36 L-phenylalanine + 29 L-valine  (cytoplasm)

7317. YIL162W M8 GLNG Golgi N linked glycosylation I sec Och1p complex (YIL162W_GLNG_Golgi_N_linked_glycosylation_I_sec_Och1p_complex)
   13 GDP-alpha-D-mannose + YIL162W_M8 -> 13 GDP + YIL162W_M8_GNG_G1  (Golgi)

7318. YIL162W M8 GLNG Golgi N linked glycosylation II sec MPOLI complex (YIL162W_GLNG_Golgi_N_linked_glycosylation_II_sec_MPOLI_complex)
   117 GDP-alpha-D-mannose + YIL162W_M8_GNG_G1 -> 117 GDP + YIL162W_M8_GNG_G2  (Golgi)

7319. YIL162W M8 GLNG Golgi N linked glycosylation III sec MPoLII complex (YIL162W_GLNG_Golgi_N_linked_glycosylation_III_sec_MPoLII_complex)
   390 GDP-alpha-D-mannose + YIL162W_M8_GNG_G2 -> 390 GDP + YIL162W_M8_GNG_G3  (Golgi)

7320. YIL162W M8 GLNG Golgi N linked glycosylation II sec Mnn1p Mnn2p Mnn5p complex (YIL162W_GLNG_Golgi_N_linked_glycosylation_II_sec_Mnn1p_Mnn2p_Mnn5p_complex)
   13 GDP-alpha-D-mannose + YIL162W_M8_GNG_G3 -> 13 GDP + YIL162W_M8_GNG_G4  (Golgi)

7321. YIL162W_M8_GNG_G4 Mature (YIL162W_Mature)
   YIL162W_M8_GNG_G4 -> YIL162W_M8_GNG_G4_mature  (Golgi)

7322. YIR028W ERAD misfold sec Kar2p complex (YIR028W_misfold_ERAD_sec_Kar2p_complex)
   16 H2O + 16 ATP + YIR028W -> 16 H+ + 16 phosphate + 16 ADP + YIR028W_misf  (endoplasmic reticulum)

7323. YIR028W_ERAD2B
   YIR028W_misf -> YIR028W_misf_G1  (endoplasmic reticulum)

7324. YIR028W_ER no real function3 (YIR028W_ERAD3B)
   YIR028W_misf_G1 -> YIR028W_misf_G2  (endoplasmic reticulum)

7325. YIR028W_ER no real function4 (YIR028W_ERAD4B)
   YIR028W_misf_G2 -> YIR028W_misf_G3  (endoplasmic reticulum)

7326. YIR028W_GPImisfoldII (YIR028W_ERAD5B)
   YIR028W_misf_G3 -> YIR028W_misf_G4  (endoplasmic reticulum)

7327. YIR028W_Survaliancecplx formation of misfoled protein_Yos9p_Hrd3p_Hrd1p_Usa1p_Der1p (YIR028W_ERADL_sec_Cue1p_Ubc6p_Ubc7p_Yos9p_Hrd1p_Hrd3p_Der1p_Usa1p_complex)
   YIR028W_misf_G4 -> YIR028W_misf_G5  (endoplasmic reticulum)

7328. YIR028W_cycle_accumulation
   YIR028W_misf -> YIR028W_misf2  (endoplasmic reticulum)

7329. YIR028W cycle accumulation sec acc kar2p complex (YIR028W_cycle_accumulation_sec_acc_Kar2p_complex)
   160 H2O + 160 ATP + YIR028W_misf2 -> 160 H+ + 160 phosphate + 160 ADP + YIR028W_misfolding_acc  (endoplasmic reticulum)

7330. YIR028W ERAD sec Dsk2p Rad23p Uba1p complex (YIR028W_ERAD7C_sec_Dsk2p_Rad23p_Uba1p_complex)
   YIR028W_misf_G6 -> YIR028W_misfolding  (cytoplasm)

7331. YIR028W_degradation_misfolding_c
   YIR028W_misfolding -> YIR028W_subunit  (cytoplasm)

7332. r_YIR028W_subunit_degradation
   825 H2O + 825 ATP + YIR028W_subunit -> 825 H+ + 825 phosphate + 22 L-glutamate + 12 L-methionine + 54 L-alanine + 12 L-glutamine + 825 ADP + 23 L-aspartate + 42 L-glycine + 23 L-arginine + 36 L-asparagine + 44 L-serine + 14 L-cysteine + 8 L-histidine + 51 L-isoleucine + 28 L-proline + 32 L-threonine + 22 L-tryptophan + 29 L-tyrosine + 57 L-leucine + 25 L-lysine + 55 L-phenylalanine + 47 L-valine  (cytoplasm)

7333. YIR028W_COPII_TransM_ERGL1B_sec_Sec12p_Sar1p_Sec23p_Sec24p_Bet1p_Bos1p_complex Pre budding complex forming for soluble proteins (YIR028W_COPII_TransM_ERGL1B_sec_Sec12p_Sar1p_Sec23p_Sec24p_Bet1p_Bos1p_complex)
   H2O + GTP + YIR028W -> H+ + phosphate + GDP + YIR028W_COP_coated  (endoplasmic reticulum)

7334. YIR028W Mature (YIR028W_Mature)
   YIR028W -> YIR028W_mature  (Golgi)

7335. YIR037W_DSB_PDI_BIP_NEFS_complex Formation of folding complex with Kar2ATP and disulfide bond formation (YIR037W_DSB_sec_BIP_NEFS_complex)
   4.1 H2O + 4.1 ATP + YIR037W -> 4.1 H+ + 4.1 phosphate + 4.1 ADP + YIR037W_Kar2ATPcplx  (endoplasmic reticulum)

7336. YIR037W DSB ERAD sec Dsk2p Rad23p Uba1p complex (YIR037W_ERAD7C_sec_Dsk2p_Rad23p_Uba1p_complex)
   YIR037W_DSB_misf_G6 -> YIR037W_misfolding  (cytoplasm)

7337. YIR037W_degradation_misfolding_c
   YIR037W_misfolding -> YIR037W_subunit  (cytoplasm)

7338. r_YIR037W_subunit_degradation
   211 H2O + 211 ATP + YIR037W_subunit -> 211 H+ + 211 phosphate + 15 L-glutamate + 4 L-methionine + 4 L-alanine + 8 L-glutamine + 211 ADP + 7 L-aspartate + 14 L-glycine + 3 L-arginine + 6 L-asparagine + 10 L-serine + 3 L-cysteine + L-histidine + 8 L-isoleucine + 9 L-proline + 5 L-threonine + L-tryptophan + 8 L-tyrosine + 14 L-leucine + 21 L-lysine + 12 L-phenylalanine + 11 L-valine  (cytoplasm)

7339. YIR037W_DSB Mature (YIR037W_Mature)
   YIR037W_DSB -> YIR037W_DSB_mature  (Golgi)

7340. YIR038C ERAD misfold sec Kar2p complex (YIR038C_misfold_ERAD_sec_Kar2p_complex)
   6 H2O + 6 ATP + YIR038C -> 6 H+ + 6 phosphate + 6 ADP + YIR038C_misf  (endoplasmic reticulum)

7341. YIR038C_ERAD2B
   YIR038C_misf -> YIR038C_misf_G1  (endoplasmic reticulum)

7342. YIR038C_ER no real function3 (YIR038C_ERAD3B)
   YIR038C_misf_G1 -> YIR038C_misf_G2  (endoplasmic reticulum)

7343. YIR038C_ER no real function4 (YIR038C_ERAD4B)
   YIR038C_misf_G2 -> YIR038C_misf_G3  (endoplasmic reticulum)

7344. YIR038C_GPImisfoldII (YIR038C_ERAD5B)
   YIR038C_misf_G3 -> YIR038C_misf_G4  (endoplasmic reticulum)

7345. YIR038C_Survaliancecplx formation of misfoled protein_Yos9p_Hrd3p_Hrd1p_Usa1p_Der1p (YIR038C_ERADL_sec_Cue1p_Ubc6p_Ubc7p_Yos9p_Hrd1p_Hrd3p_Der1p_Usa1p_complex)
   YIR038C_misf_G4 -> YIR038C_misf_G5  (endoplasmic reticulum)

7346. YIR038C_cycle_accumulation
   YIR038C_misf -> YIR038C_misf2  (endoplasmic reticulum)

7347. YIR038C cycle accumulation sec acc kar2p complex (YIR038C_cycle_accumulation_sec_acc_Kar2p_complex)
   60 H2O + 60 ATP + YIR038C_misf2 -> 60 H+ + 60 phosphate + 60 ADP + YIR038C_misfolding_acc  (endoplasmic reticulum)

7348. YIR038C ERAD sec Dsk2p Rad23p Uba1p complex (YIR038C_ERAD7C_sec_Dsk2p_Rad23p_Uba1p_complex)
   YIR038C_misf_G6 -> YIR038C_misfolding  (cytoplasm)

7349. YIR038C_degradation_misfolding_c
   YIR038C_misfolding -> YIR038C_subunit  (cytoplasm)

7350. r_YIR038C_subunit_degradation
   304 H2O + 304 ATP + YIR038C_subunit -> 304 H+ + 304 phosphate + 17 L-glutamate + 7 L-methionine + 18 L-alanine + 8 L-glutamine + 304 ADP + 14 L-aspartate + 11 L-glycine + 9 L-arginine + 7 L-asparagine + 21 L-serine + 7 L-histidine + 16 L-isoleucine + 13 L-proline + 3 L-threonine + 3 L-tryptophan + 11 L-tyrosine + 26 L-leucine + 19 L-lysine + 14 L-phenylalanine + 11 L-valine  (cytoplasm)

7351. YIR038C_s_COPII_normal_ERGL1A_sec_Sec12p_Sar1p_Sec23p_Sec24p_Erv29p_Bet1p_Bos1p_complex Pre budding complex forming for soluble proteins (YIR038C_COPII_normal_ERGL1A_sec_Sec12p_Sar1p_Sec23p_Sec24p_Erv29p_Bet1p_Bos1p_complex)
   H2O + GTP + YIR038C -> H+ + phosphate + GDP + YIR038C_COP_coated  (endoplasmic reticulum)

7352. YIR038C Mature (YIR038C_Mature)
   YIR038C -> YIR038C_mature  (Golgi)

7353. YJL003W folding into m (YJL003W_folding_m)
   YJL003W_peptide -> YJL003W_folding  (mitochondrion)

7354. YJL003W Misfolding (YJL003W_misfold_m)
   YJL003W_folding -> YJL003W_misfolding  (mitochondrion)

7355. YJL003W Misfolding (YJL003W_degradation_misfolding_m)
   YJL003W_misfolding -> YJL003W_subunit  (mitochondrion)

7356. YJL026W folding into n (YJL026W_folding_n)
   YJL026W_peptide -> YJL026W_folding  (nucleus)